Leukotriene metabolism in Homo sapiens (part 2 of 5)
Subsystem of ecModel (SysBioChalmers/EnzymeConstrained_humanModels), a genome-scale metabolic model of Homo sapiens. It holds 995 reactions and 129 genes.

214. (No1)
   2.0276e-07 prot_Q9H4Y5 [extracellular] + pmet_HMR_1121 [endoplasmic reticulum] → 12-oxo-c-LTB3 [endoplasmic reticulum]
   Genes: GSTO2

215. (reversible) (arm)
   12-oxo-c-LTB3 → pmet_HMR_1121_REV  (endoplasmic reticulum)
   Genes: GSTO2 or GSTP1 or MGST2 or GSTT2 or GSTZ1 or GSTT2B or GSTM1 or GSTM3 or MGST3 or PTGES or GSTO1 or GSTM4 or GSTA4 or GSTK1 or GSTM2

216. (reversible) (No1)
   2.8935e-08 prot_Q9H4Y5 [extracellular] + pmet_HMR_1121_REV [endoplasmic reticulum] → 12-keto-LTB4 [endoplasmic reticulum] + GSH [endoplasmic reticulum]
   Genes: GSTO2

217. (reversible) (No2)
   2.8935e-08 prot_P09211 [extracellular] + pmet_HMR_1121_REV [endoplasmic reticulum] → 12-keto-LTB4 [endoplasmic reticulum] + GSH [endoplasmic reticulum]
   Genes: GSTP1

218. (reversible) (No3)
   2.8935e-08 prot_Q99735 [extracellular] + pmet_HMR_1121_REV [endoplasmic reticulum] → 12-keto-LTB4 [endoplasmic reticulum] + GSH [endoplasmic reticulum]
   Genes: MGST2

219. (reversible) (No4)
   2.8935e-08 prot_O43708 [extracellular] + pmet_HMR_1121_REV [endoplasmic reticulum] → 12-keto-LTB4 [endoplasmic reticulum] + GSH [endoplasmic reticulum]
   Genes: GSTZ1

220. (reversible) (No5)
   2.8935e-08 prot_P0CG30 [extracellular] + pmet_HMR_1121_REV [endoplasmic reticulum] → 12-keto-LTB4 [endoplasmic reticulum] + GSH [endoplasmic reticulum]
   Genes: GSTT2B

221. (reversible) (No6)
   2.8935e-08 prot_P09488 [extracellular] + pmet_HMR_1121_REV [endoplasmic reticulum] → 12-keto-LTB4 [endoplasmic reticulum] + GSH [endoplasmic reticulum]
   Genes: GSTM1

222. (reversible) (No7)
   2.8935e-08 prot_P21266 [extracellular] + pmet_HMR_1121_REV [endoplasmic reticulum] → 12-keto-LTB4 [endoplasmic reticulum] + GSH [endoplasmic reticulum]
   Genes: GSTM3

223. (reversible) (No8)
   2.8935e-08 prot_O14880 [extracellular] + pmet_HMR_1121_REV [endoplasmic reticulum] → 12-keto-LTB4 [endoplasmic reticulum] + GSH [endoplasmic reticulum]
   Genes: MGST3

224. (reversible) (No9)
   3.7037e-06 prot_O14684 [extracellular] + pmet_HMR_1121_REV [endoplasmic reticulum] → 12-keto-LTB4 [endoplasmic reticulum] + GSH [endoplasmic reticulum]
   Genes: PTGES

225. (reversible) (No10)
   2.8935e-08 prot_P78417 [extracellular] + pmet_HMR_1121_REV [endoplasmic reticulum] → 12-keto-LTB4 [endoplasmic reticulum] + GSH [endoplasmic reticulum]
   Genes: GSTO1

226. (reversible) (No11)
   2.8935e-08 prot_Q03013 [extracellular] + pmet_HMR_1121_REV [endoplasmic reticulum] → 12-keto-LTB4 [endoplasmic reticulum] + GSH [endoplasmic reticulum]
   Genes: GSTM4

227. (reversible) (No12)
   2.8935e-08 prot_O15217 [extracellular] + pmet_HMR_1121_REV [endoplasmic reticulum] → 12-keto-LTB4 [endoplasmic reticulum] + GSH [endoplasmic reticulum]
   Genes: GSTA4

228. (reversible) (No13)
   2.8935e-08 prot_Q9Y2Q3 [extracellular] + pmet_HMR_1121_REV [endoplasmic reticulum] → 12-keto-LTB4 [endoplasmic reticulum] + GSH [endoplasmic reticulum]
   Genes: GSTK1

229. (reversible) (No14)
   2.8935e-08 prot_P28161 [extracellular] + pmet_HMR_1121_REV [endoplasmic reticulum] → 12-keto-LTB4 [endoplasmic reticulum] + GSH [endoplasmic reticulum]
   Genes: GSTM2

230. (No2)
   2.0276e-07 prot_P09211 [extracellular] + pmet_HMR_1121 [endoplasmic reticulum] → 12-oxo-c-LTB3 [endoplasmic reticulum]
   Genes: GSTP1

231. (No3)
   2.0276e-07 prot_Q99735 [extracellular] + pmet_HMR_1121 [endoplasmic reticulum] → 12-oxo-c-LTB3 [endoplasmic reticulum]
   Genes: MGST2

232. (No4)
   2.0276e-07 prot_O43708 [extracellular] + pmet_HMR_1121 [endoplasmic reticulum] → 12-oxo-c-LTB3 [endoplasmic reticulum]
   Genes: GSTZ1

233. (No5)
   2.0276e-07 prot_P0CG30 [extracellular] + pmet_HMR_1121 [endoplasmic reticulum] → 12-oxo-c-LTB3 [endoplasmic reticulum]
   Genes: GSTT2B

234. (No6)
   2.0276e-07 prot_P09488 [extracellular] + pmet_HMR_1121 [endoplasmic reticulum] → 12-oxo-c-LTB3 [endoplasmic reticulum]
   Genes: GSTM1

235. (No7)
   2.0276e-07 prot_P21266 [extracellular] + pmet_HMR_1121 [endoplasmic reticulum] → 12-oxo-c-LTB3 [endoplasmic reticulum]
   Genes: GSTM3

236. (No8)
   2.0276e-07 prot_O14880 [extracellular] + pmet_HMR_1121 [endoplasmic reticulum] → 12-oxo-c-LTB3 [endoplasmic reticulum]
   Genes: MGST3

237. (No9)
   3.7037e-06 prot_O14684 [extracellular] + pmet_HMR_1121 [endoplasmic reticulum] → 12-oxo-c-LTB3 [endoplasmic reticulum]
   Genes: PTGES

238. (No10)
   2.0276e-07 prot_P78417 [extracellular] + pmet_HMR_1121 [endoplasmic reticulum] → 12-oxo-c-LTB3 [endoplasmic reticulum]
   Genes: GSTO1

239. (No11)
   2.0276e-07 prot_Q03013 [extracellular] + pmet_HMR_1121 [endoplasmic reticulum] → 12-oxo-c-LTB3 [endoplasmic reticulum]
   Genes: GSTM4

240. (No12)
   2.0276e-07 prot_O15217 [extracellular] + pmet_HMR_1121 [endoplasmic reticulum] → 12-oxo-c-LTB3 [endoplasmic reticulum]
   Genes: GSTA4

241. (No13)
   2.0276e-07 prot_Q9Y2Q3 [extracellular] + pmet_HMR_1121 [endoplasmic reticulum] → 12-oxo-c-LTB3 [endoplasmic reticulum]
   Genes: GSTK1

242. (No14)
   2.0276e-07 prot_P28161 [extracellular] + pmet_HMR_1121 [endoplasmic reticulum] → 12-oxo-c-LTB3 [endoplasmic reticulum]
   Genes: GSTM2

243. (No2)
   1.1292e-06 prot_P16152 [extracellular] + pmet_HMR_1103 [endoplasmic reticulum] → 12-keto-LTB4 [endoplasmic reticulum] + H+ [endoplasmic reticulum] + NADH [endoplasmic reticulum]
   Genes: CBR1

244. (No3)
   1.1292e-06 prot_O75828 [extracellular] + pmet_HMR_1103 [endoplasmic reticulum] → 12-keto-LTB4 [endoplasmic reticulum] + H+ [endoplasmic reticulum] + NADH [endoplasmic reticulum]
   Genes: CBR3

245. (arm)
   leukotriene B4 + NADP+ → pmet_HMR_1105  (peroxisome)
   Genes: DHRS4 or CBR1 or CBR3

246. (No1)
   1.1431e-06 prot_Q9BTZ2 [extracellular] + pmet_HMR_1105 [peroxisome] → 12-keto-LTB4 [peroxisome] + H+ [peroxisome] + NADPH [peroxisome]
   Genes: DHRS4

247. (arm)
   12-keto-LTB4 + GSH → pmet_HMR_1122  (peroxisome)
   Genes: GSTO2 or GSTP1 or MGST2 or GSTT2 or GSTZ1 or GSTT2B or GSTM1 or GSTM3 or MGST3 or PTGES or GSTO1 or GSTM4 or GSTA4 or GSTK1 or GSTM2

248. (No1)
   2.0276e-07 prot_Q9H4Y5 [extracellular] + pmet_HMR_1122 [peroxisome] → 12-oxo-c-LTB3 [peroxisome]
   Genes: GSTO2

249. (reversible) (arm)
   12-oxo-c-LTB3 → pmet_HMR_1122_REV  (peroxisome)
   Genes: GSTO2 or GSTP1 or MGST2 or GSTT2 or GSTZ1 or GSTT2B or GSTM1 or GSTM3 or MGST3 or PTGES or GSTO1 or GSTM4 or GSTA4 or GSTK1 or GSTM2

250. (reversible) (No1)
   2.8935e-08 prot_Q9H4Y5 [extracellular] + pmet_HMR_1122_REV [peroxisome] → 12-keto-LTB4 [peroxisome] + GSH [peroxisome]
   Genes: GSTO2

251. (arm)
   12-keto-LTB4 + H+ + NADH → pmet_HMR_1230  (peroxisome)
   Genes: PTGR1 or HSD17B12

252. (No1)
   3.7037e-06 prot_Q14914 [extracellular] + pmet_HMR_1230 [peroxisome] → 10,11-dihydro-12-oxo-LTB4 [peroxisome] + NAD+ [peroxisome]
   Genes: PTGR1

253. (arm)
   10,11-dihydro-12-oxo-LTB4 + H+ + NADPH → pmet_HMR_1233  (peroxisome)
   Genes: DHRS4 or CBR1 or CBR3

254. (No1)
   1.5518e-06 prot_Q9BTZ2 [extracellular] + pmet_HMR_1233 [peroxisome] → 10,11-dihydro-LTB4 [peroxisome] + NADP+ [peroxisome]
   Genes: DHRS4

255. (reversible) (arm)
   10,11-dihydro-LTB4 + ATP + CoA → pmet_HMR_1266_REV  (peroxisome)
   Genes: ACSL4 or ACSBG1 or ACSL3 or ACSL1

256. (reversible) (No1)
   0.0095785 prot_O60488 [extracellular] + pmet_HMR_1266_REV [peroxisome] → 10,11-dihydro-LTB4-CoA [peroxisome] + AMP [peroxisome] + PPi [peroxisome]
   Genes: ACSL4

257. (arm)
   10,11-dihydro-LTB4-CoA + AMP + PPi → pmet_HMR_1266  (peroxisome)
   Genes: ACSL4 or ACSBG1 or ACSL3 or ACSL1

258. (No1)
   0.00023148 prot_O60488 [extracellular] + pmet_HMR_1266 [peroxisome] → 10,11-dihydro-LTB4 [peroxisome] + ATP [peroxisome] + CoA [peroxisome]
   Genes: ACSL4

259. (No2)
   0.00023148 prot_Q96GR2 [extracellular] + pmet_HMR_1266 [peroxisome] → 10,11-dihydro-LTB4 [peroxisome] + ATP [peroxisome] + CoA [peroxisome]
   Genes: ACSBG1

260. (No3)
   0.00023148 prot_O95573 [extracellular] + pmet_HMR_1266 [peroxisome] → 10,11-dihydro-LTB4 [peroxisome] + ATP [peroxisome] + CoA [peroxisome]
   Genes: ACSL3

261. (No4)
   0.00023148 prot_P33121 [extracellular] + pmet_HMR_1266 [peroxisome] → 10,11-dihydro-LTB4 [peroxisome] + ATP [peroxisome] + CoA [peroxisome]
   Genes: ACSL1

262. (arm)
   10,11-dihydro-LTB4-CoA + O2 → pmet_HMR_1271  (peroxisome)
   Genes: ACOX3 or ACOX1

263. (No1)
   12.8601 prot_O15254 [extracellular] + pmet_HMR_1271 [peroxisome] → 5(S),12(R)-dihydroxy-eicosa-2,8-trans-6,14-cis-tetraenoyl-CoA [peroxisome] + H2O2 [peroxisome]
   Genes: ACOX3

264. (No1)
   5(S),12(R)-dihydroxy-eicosa-2,8-trans-6,14-cis-tetraenoyl-CoA [peroxisome] + H2O [peroxisome] + 1.5288e-07 prot_P40939 [extracellular] + 1.5288e-07 prot_Q08426 [extracellular] + 1.5288e-07 prot_O75521 [extracellular] + 1.5288e-07 prot_P42126 [extracellular] → 3(S),5(S),12(R)-trihydroxy-eicosa-8-trans-6,14-cis-trienoyl-CoA [peroxisome]
   Genes: HADHA and EHHADH and ECI1 and ECI2

265. (No1)
   3(S),5(S),12(R)-trihydroxy-eicosa-8-trans-6,14-cis-trienoyl-CoA [peroxisome] + NAD+ [peroxisome] + 1.5288e-07 prot_Q08426 [extracellular] + 1.5288e-07 prot_P09110 [extracellular] + 1.5288e-07 prot_P51659 [extracellular] → 3-oxo-5(S),12(R)-dihydroxy-eicosa-8-trans-6,14-cis-trienoyl-CoA [peroxisome] + H+ [peroxisome] + NADH [peroxisome]
   Genes: ACAA1 and EHHADH and HSD17B4

266. (No1)
   3-oxo-5(S),12(R)-dihydroxy-eicosa-8-trans-6,14-cis-trienoyl-CoA [peroxisome] + CoA [peroxisome] + 1.8769e-05 prot_P09110 [extracellular] + 1.8769e-05 prot_Q9ULV0 [extracellular] → 3(S),10(R)-OH-octadeca-6-trans-4,12-cis-trienoyl-CoA [peroxisome] + acetyl-CoA [peroxisome]
   Genes: ACAA1 and MYO5B

267. (arm)
   3(S),10(R)-OH-octadeca-6-trans-4,12-cis-trienoyl-CoA + H2O → pmet_HMR_1279  (peroxisome)
   Genes: ACOT7 or ACOT2 or ACOT1

268. (No1)
   8.4175e-07 prot_O00154 [extracellular] + pmet_HMR_1279 [peroxisome] → 3(S),10(R)-OH-octadeca-6-trans-4,12-cis-trienoate [peroxisome] + CoA [peroxisome] + H+ [peroxisome]
   Genes: ACOT7

269. (No2)
   8.4175e-07 prot_P49753 [extracellular] + pmet_HMR_1279 [peroxisome] → 3(S),10(R)-OH-octadeca-6-trans-4,12-cis-trienoate [peroxisome] + CoA [peroxisome] + H+ [peroxisome]
   Genes: ACOT2

270. (No3)
   8.4175e-07 prot_Q86TX2 [extracellular] + pmet_HMR_1279 [peroxisome] → 3(S),10(R)-OH-octadeca-6-trans-4,12-cis-trienoate [peroxisome] + CoA [peroxisome] + H+ [peroxisome]
   Genes: ACOT1

271. (No2)
   12.8601 prot_Q15067 [extracellular] + pmet_HMR_1271 [peroxisome] → 5(S),12(R)-dihydroxy-eicosa-2,8-trans-6,14-cis-tetraenoyl-CoA [peroxisome] + H2O2 [peroxisome]
   Genes: ACOX1

272. (reversible) (No2)
   0.0095785 prot_Q96GR2 [extracellular] + pmet_HMR_1266_REV [peroxisome] → 10,11-dihydro-LTB4-CoA [peroxisome] + AMP [peroxisome] + PPi [peroxisome]
   Genes: ACSBG1

273. (reversible) (No3)
   0.0095785 prot_O95573 [extracellular] + pmet_HMR_1266_REV [peroxisome] → 10,11-dihydro-LTB4-CoA [peroxisome] + AMP [peroxisome] + PPi [peroxisome]
   Genes: ACSL3

274. (reversible) (No4)
   0.0095785 prot_P33121 [extracellular] + pmet_HMR_1266_REV [peroxisome] → 10,11-dihydro-LTB4-CoA [peroxisome] + AMP [peroxisome] + PPi [peroxisome]
   Genes: ACSL1

275. (No2)
   1.5518e-06 prot_P16152 [extracellular] + pmet_HMR_1233 [peroxisome] → 10,11-dihydro-LTB4 [peroxisome] + NADP+ [peroxisome]
   Genes: CBR1

276. (No3)
   1.5518e-06 prot_O75828 [extracellular] + pmet_HMR_1233 [peroxisome] → 10,11-dihydro-LTB4 [peroxisome] + NADP+ [peroxisome]
   Genes: CBR3

277. (reversible) (arm)
   10,11-dihydro-12-oxo-LTB4 + H+ + NADPH → pmet_HMR_1282_REV  (peroxisome)
   Genes: DHRS4 or CBR1 or CBR3

278. (reversible) (No1)
   1.5518e-06 prot_Q9BTZ2 [extracellular] + pmet_HMR_1282_REV [peroxisome] → 10,11-dihydro-12-epi-LTB4 [peroxisome] + NADP+ [peroxisome]
   Genes: DHRS4

279. (arm)
   10,11-dihydro-12-epi-LTB4 + NADP+ → pmet_HMR_1282  (peroxisome)
   Genes: DHRS4 or CBR1 or CBR3

280. (No1)
   1.1431e-06 prot_Q9BTZ2 [extracellular] + pmet_HMR_1282 [peroxisome] → 10,11-dihydro-12-oxo-LTB4 [peroxisome] + H+ [peroxisome] + NADPH [peroxisome]
   Genes: DHRS4

281. (No2)
   1.1431e-06 prot_P16152 [extracellular] + pmet_HMR_1282 [peroxisome] → 10,11-dihydro-12-oxo-LTB4 [peroxisome] + H+ [peroxisome] + NADPH [peroxisome]
   Genes: CBR1

282. (No3)
   1.1431e-06 prot_O75828 [extracellular] + pmet_HMR_1282 [peroxisome] → 10,11-dihydro-12-oxo-LTB4 [peroxisome] + H+ [peroxisome] + NADPH [peroxisome]
   Genes: CBR3

283. (reversible) (No2)
   1.5518e-06 prot_P16152 [extracellular] + pmet_HMR_1282_REV [peroxisome] → 10,11-dihydro-12-epi-LTB4 [peroxisome] + NADP+ [peroxisome]
   Genes: CBR1

284. (reversible) (No3)
   1.5518e-06 prot_O75828 [extracellular] + pmet_HMR_1282_REV [peroxisome] → 10,11-dihydro-12-epi-LTB4 [peroxisome] + NADP+ [peroxisome]
   Genes: CBR3

285. (No2)
   4.7893e-05 prot_Q53GQ0 [extracellular] + pmet_HMR_1230 [peroxisome] → 10,11-dihydro-12-oxo-LTB4 [peroxisome] + NAD+ [peroxisome]
   Genes: HSD17B12

286. (reversible) (No2)
   2.8935e-08 prot_P09211 [extracellular] + pmet_HMR_1122_REV [peroxisome] → 12-keto-LTB4 [peroxisome] + GSH [peroxisome]
   Genes: GSTP1

287. (reversible) (No3)
   2.8935e-08 prot_Q99735 [extracellular] + pmet_HMR_1122_REV [peroxisome] → 12-keto-LTB4 [peroxisome] + GSH [peroxisome]
   Genes: MGST2

288. (reversible) (No4)
   2.8935e-08 prot_O43708 [extracellular] + pmet_HMR_1122_REV [peroxisome] → 12-keto-LTB4 [peroxisome] + GSH [peroxisome]
   Genes: GSTZ1

289. (reversible) (No5)
   2.8935e-08 prot_P0CG30 [extracellular] + pmet_HMR_1122_REV [peroxisome] → 12-keto-LTB4 [peroxisome] + GSH [peroxisome]
   Genes: GSTT2B

290. (reversible) (No6)
   2.8935e-08 prot_P09488 [extracellular] + pmet_HMR_1122_REV [peroxisome] → 12-keto-LTB4 [peroxisome] + GSH [peroxisome]
   Genes: GSTM1

291. (reversible) (No7)
   2.8935e-08 prot_P21266 [extracellular] + pmet_HMR_1122_REV [peroxisome] → 12-keto-LTB4 [peroxisome] + GSH [peroxisome]
   Genes: GSTM3

292. (reversible) (No8)
   2.8935e-08 prot_O14880 [extracellular] + pmet_HMR_1122_REV [peroxisome] → 12-keto-LTB4 [peroxisome] + GSH [peroxisome]
   Genes: MGST3

293. (reversible) (No9)
   3.7037e-06 prot_O14684 [extracellular] + pmet_HMR_1122_REV [peroxisome] → 12-keto-LTB4 [peroxisome] + GSH [peroxisome]
   Genes: PTGES

294. (reversible) (No10)
   2.8935e-08 prot_P78417 [extracellular] + pmet_HMR_1122_REV [peroxisome] → 12-keto-LTB4 [peroxisome] + GSH [peroxisome]
   Genes: GSTO1

295. (reversible) (No11)
   2.8935e-08 prot_Q03013 [extracellular] + pmet_HMR_1122_REV [peroxisome] → 12-keto-LTB4 [peroxisome] + GSH [peroxisome]
   Genes: GSTM4

296. (reversible) (No12)
   2.8935e-08 prot_O15217 [extracellular] + pmet_HMR_1122_REV [peroxisome] → 12-keto-LTB4 [peroxisome] + GSH [peroxisome]
   Genes: GSTA4

297. (reversible) (No13)
   2.8935e-08 prot_Q9Y2Q3 [extracellular] + pmet_HMR_1122_REV [peroxisome] → 12-keto-LTB4 [peroxisome] + GSH [peroxisome]
   Genes: GSTK1

298. (reversible) (No14)
   2.8935e-08 prot_P28161 [extracellular] + pmet_HMR_1122_REV [peroxisome] → 12-keto-LTB4 [peroxisome] + GSH [peroxisome]
   Genes: GSTM2

299. (reversible) (arm)
   12-oxo-c-LTB3 + H+ + NADPH → pmet_HMR_1125_REV  (peroxisome)
   Genes: DHRS4 or CBR1 or CBR3

300. (reversible) (No1)
   1.5518e-06 prot_Q9BTZ2 [extracellular] + pmet_HMR_1125_REV [peroxisome] → 10,11-dihydro-12R-hydroxy-LTC4 [peroxisome] + NADP+ [peroxisome]
   Genes: DHRS4

301. (arm)
   10,11-dihydro-12R-hydroxy-LTC4 + NADP+ → pmet_HMR_1125  (peroxisome)
   Genes: DHRS4 or CBR1 or CBR3

302. (No1)
   1.1431e-06 prot_Q9BTZ2 [extracellular] + pmet_HMR_1125 [peroxisome] → 12-oxo-c-LTB3 [peroxisome] + H+ [peroxisome] + NADPH [peroxisome]
   Genes: DHRS4

303. (No2)
   1.1431e-06 prot_P16152 [extracellular] + pmet_HMR_1125 [peroxisome] → 12-oxo-c-LTB3 [peroxisome] + H+ [peroxisome] + NADPH [peroxisome]
   Genes: CBR1

304. (No3)
   1.1431e-06 prot_O75828 [extracellular] + pmet_HMR_1125 [peroxisome] → 12-oxo-c-LTB3 [peroxisome] + H+ [peroxisome] + NADPH [peroxisome]
   Genes: CBR3

305. (reversible) (No2)
   1.5518e-06 prot_P16152 [extracellular] + pmet_HMR_1125_REV [peroxisome] → 10,11-dihydro-12R-hydroxy-LTC4 [peroxisome] + NADP+ [peroxisome]
   Genes: CBR1

306. (reversible) (No3)
   1.5518e-06 prot_O75828 [extracellular] + pmet_HMR_1125_REV [peroxisome] → 10,11-dihydro-12R-hydroxy-LTC4 [peroxisome] + NADP+ [peroxisome]
   Genes: CBR3

307. (No2)
   2.0276e-07 prot_P09211 [extracellular] + pmet_HMR_1122 [peroxisome] → 12-oxo-c-LTB3 [peroxisome]
   Genes: GSTP1

308. (No3)
   2.0276e-07 prot_Q99735 [extracellular] + pmet_HMR_1122 [peroxisome] → 12-oxo-c-LTB3 [peroxisome]
   Genes: MGST2

309. (No4)
   2.0276e-07 prot_O43708 [extracellular] + pmet_HMR_1122 [peroxisome] → 12-oxo-c-LTB3 [peroxisome]
   Genes: GSTZ1

310. (No5)
   2.0276e-07 prot_P0CG30 [extracellular] + pmet_HMR_1122 [peroxisome] → 12-oxo-c-LTB3 [peroxisome]
   Genes: GSTT2B

311. (No6)
   2.0276e-07 prot_P09488 [extracellular] + pmet_HMR_1122 [peroxisome] → 12-oxo-c-LTB3 [peroxisome]
   Genes: GSTM1

312. (No7)
   2.0276e-07 prot_P21266 [extracellular] + pmet_HMR_1122 [peroxisome] → 12-oxo-c-LTB3 [peroxisome]
   Genes: GSTM3

313. (No8)
   2.0276e-07 prot_O14880 [extracellular] + pmet_HMR_1122 [peroxisome] → 12-oxo-c-LTB3 [peroxisome]
   Genes: MGST3

314. (No9)
   3.7037e-06 prot_O14684 [extracellular] + pmet_HMR_1122 [peroxisome] → 12-oxo-c-LTB3 [peroxisome]
   Genes: PTGES

315. (No10)
   2.0276e-07 prot_P78417 [extracellular] + pmet_HMR_1122 [peroxisome] → 12-oxo-c-LTB3 [peroxisome]
   Genes: GSTO1

316. (No11)
   2.0276e-07 prot_Q03013 [extracellular] + pmet_HMR_1122 [peroxisome] → 12-oxo-c-LTB3 [peroxisome]
   Genes: GSTM4

317. (No12)
   2.0276e-07 prot_O15217 [extracellular] + pmet_HMR_1122 [peroxisome] → 12-oxo-c-LTB3 [peroxisome]
   Genes: GSTA4

318. (No13)
   2.0276e-07 prot_Q9Y2Q3 [extracellular] + pmet_HMR_1122 [peroxisome] → 12-oxo-c-LTB3 [peroxisome]
   Genes: GSTK1

319. (No14)
   2.0276e-07 prot_P28161 [extracellular] + pmet_HMR_1122 [peroxisome] → 12-oxo-c-LTB3 [peroxisome]
   Genes: GSTM2

320. (No2)
   1.1431e-06 prot_P16152 [extracellular] + pmet_HMR_1105 [peroxisome] → 12-keto-LTB4 [peroxisome] + H+ [peroxisome] + NADPH [peroxisome]
   Genes: CBR1

321. (No3)
   1.1431e-06 prot_O75828 [extracellular] + pmet_HMR_1105 [peroxisome] → 12-keto-LTB4 [peroxisome] + H+ [peroxisome] + NADPH [peroxisome]
   Genes: CBR3

322. (arm)
   leukotriene B4 + NAD+ → pmet_HMR_1106  (peroxisome)
   Genes: DHRS4 or CBR1 or CBR3

323. (No1)
   1.1292e-06 prot_Q9BTZ2 [extracellular] + pmet_HMR_1106 [peroxisome] → 12-keto-LTB4 [peroxisome] + H+ [peroxisome] + NADH [peroxisome]
   Genes: DHRS4

324. (No2)
   1.1292e-06 prot_P16152 [extracellular] + pmet_HMR_1106 [peroxisome] → 12-keto-LTB4 [peroxisome] + H+ [peroxisome] + NADH [peroxisome]
   Genes: CBR1

325. (No3)
   1.1292e-06 prot_O75828 [extracellular] + pmet_HMR_1106 [peroxisome] → 12-keto-LTB4 [peroxisome] + H+ [peroxisome] + NADH [peroxisome]
   Genes: CBR3

326. (No1)
   20-OH-10,11-dihydro-LTB4 [cytosol] + H+ [cytosol] + NADPH [cytosol] + O2 [cytosol] + 0.0006065 prot_Q9HBI6 [extracellular] → 10,11-dihydro-20-dihydroxy-LTB4 [cytosol] + H2O [cytosol] + NADP+ [cytosol]
   Genes: CYP4F11

327. (No1)
   10,11-dihydro-20-dihydroxy-LTB4 [cytosol] + H+ [cytosol] + NADPH [cytosol] + O2 [cytosol] + 0.0006065 prot_Q9HBI6 [extracellular] → 10,11-dihydro-20-trihydroxy-LTB4 [cytosol] + H2O [cytosol] + NADP+ [cytosol]
   Genes: CYP4F11

328. HMR_1241
   10,11-dihydro-20-trihydroxy-LTB4 → 20-COOH-10,11-dihydro-LTB4 + H+ + H2O  (cytosol)

329. (reversible)
   20-COOH-10,11-dihydro-LTB4 + H+ + H2O → 10,11-dihydro-20-trihydroxy-LTB4  (cytosol)

330. (arm)
   20-COOH-10,11-dihydro-LTB4 + NADP+ → pmet_HMR_1244  (cytosol)
   Genes: DHRS4 or CBR1 or CBR3

331. (No1)
   1.1431e-06 prot_Q9BTZ2 [extracellular] + pmet_HMR_1244 [cytosol] → 20-COOH-LTB4 [cytosol] + H+ [cytosol] + NADPH [cytosol]
   Genes: DHRS4

332. (arm)
   20-COOH-LTB4 + 2 H+ + NADH → pmet_HMR_1132  (cytosol)
   Genes: ALDH3A2 or ALDH2 or ALDH1B1 or ALDH9A1 or ALDH7A1

333. (No1)
   1.1574e-06 prot_P51648 [extracellular] + pmet_HMR_1132 [cytosol] → 20-oxo-LTB4 [cytosol] + H2O [cytosol] + NAD+ [cytosol]
   Genes: ALDH3A2

334. (reversible) (arm)
   20-oxo-LTB4 + H+ + NADH → pmet_HMR_1129_REV  (cytosol)
   Genes: ADHFE1 or ADH5

335. (reversible) (No1)
   0.0064977 prot_Q8IWW8 [extracellular] + pmet_HMR_1129_REV [cytosol] → 20-OH-LTB4 [cytosol] + NAD+ [cytosol]
   Genes: ADHFE1

336. (arm)
   20-OH-LTB4 + NAD+ → pmet_HMR_1129  (cytosol)
   Genes: ADHFE1 or ADH5

337. (No1)
   0.0064977 prot_Q8IWW8 [extracellular] + pmet_HMR_1129 [cytosol] → 20-oxo-LTB4 [cytosol] + H+ [cytosol] + NADH [cytosol]
   Genes: ADHFE1

338. (reversible) (arm)
   20-oxo-LTB4 + H2O + NAD+ → pmet_HMR_1132_REV  (cytosol)
   Genes: ALDH3A2 or ALDH2 or ALDH1B1 or ALDH9A1 or ALDH7A1

339. (reversible) (No1)
   7.9365e-05 prot_P51648 [extracellular] + pmet_HMR_1132_REV [cytosol] → 20-COOH-LTB4 [cytosol] + 2 H+ [cytosol] + NADH [cytosol]
   Genes: ALDH3A2

340. (arm)
   20-COOH-LTB4 + ATP + CoA → pmet_HMR_1248  (cytosol)
   Genes: ACSL4 or ACSBG1 or ACSL3 or ACSL1

341. (No1)
   0.0095785 prot_O60488 [extracellular] + pmet_HMR_1248 [cytosol] → 20-CoA-20-oxo-LTB4 [cytosol] + AMP [cytosol] + PPi [cytosol]
   Genes: ACSL4

342. (reversible) (arm)
   20-CoA-20-oxo-LTB4 + AMP + PPi → pmet_HMR_1248_REV  (cytosol)
   Genes: ACSL4 or ACSBG1 or ACSL3 or ACSL1

343. (reversible) (No1)
   0.00023148 prot_O60488 [extracellular] + pmet_HMR_1248_REV [cytosol] → 20-COOH-LTB4 [cytosol] + ATP [cytosol] + CoA [cytosol]
   Genes: ACSL4

344. (reversible) (No2)
   0.00023148 prot_Q96GR2 [extracellular] + pmet_HMR_1248_REV [cytosol] → 20-COOH-LTB4 [cytosol] + ATP [cytosol] + CoA [cytosol]
   Genes: ACSBG1

345. (reversible) (No3)
   0.00023148 prot_O95573 [extracellular] + pmet_HMR_1248_REV [cytosol] → 20-COOH-LTB4 [cytosol] + ATP [cytosol] + CoA [cytosol]
   Genes: ACSL3

346. (reversible) (No4)
   0.00023148 prot_P33121 [extracellular] + pmet_HMR_1248_REV [cytosol] → 20-COOH-LTB4 [cytosol] + ATP [cytosol] + CoA [cytosol]
   Genes: ACSL1

347. (No2)
   0.0095785 prot_Q96GR2 [extracellular] + pmet_HMR_1248 [cytosol] → 20-CoA-20-oxo-LTB4 [cytosol] + AMP [cytosol] + PPi [cytosol]
   Genes: ACSBG1

348. (No3)
   0.0095785 prot_O95573 [extracellular] + pmet_HMR_1248 [cytosol] → 20-CoA-20-oxo-LTB4 [cytosol] + AMP [cytosol] + PPi [cytosol]
   Genes: ACSL3

349. (No4)
   0.0095785 prot_P33121 [extracellular] + pmet_HMR_1248 [cytosol] → 20-CoA-20-oxo-LTB4 [cytosol] + AMP [cytosol] + PPi [cytosol]
   Genes: ACSL1

350. (reversible) (No2)
   7.9365e-05 prot_P05091 [extracellular] + pmet_HMR_1132_REV [cytosol] → 20-COOH-LTB4 [cytosol] + 2 H+ [cytosol] + NADH [cytosol]
   Genes: ALDH2

351. (reversible) (No3)
   7.9365e-05 prot_P30837 [extracellular] + pmet_HMR_1132_REV [cytosol] → 20-COOH-LTB4 [cytosol] + 2 H+ [cytosol] + NADH [cytosol]
   Genes: ALDH1B1

352. (reversible) (No4)
   7.9365e-05 prot_P49189 [extracellular] + pmet_HMR_1132_REV [cytosol] → 20-COOH-LTB4 [cytosol] + 2 H+ [cytosol] + NADH [cytosol]
   Genes: ALDH9A1

353. (reversible) (No5)
   7.9365e-05 prot_P49419 [extracellular] + pmet_HMR_1132_REV [cytosol] → 20-COOH-LTB4 [cytosol] + 2 H+ [cytosol] + NADH [cytosol]
   Genes: ALDH7A1

354. (No2)
   1.5288e-07 prot_P11766 [extracellular] + pmet_HMR_1129 [cytosol] → 20-oxo-LTB4 [cytosol] + H+ [cytosol] + NADH [cytosol]
   Genes: ADH5

355. (reversible) (No2)
   5.4466e-07 prot_P11766 [extracellular] + pmet_HMR_1129_REV [cytosol] → 20-OH-LTB4 [cytosol] + NAD+ [cytosol]
   Genes: ADH5

356. (No2)
   1.1574e-06 prot_P05091 [extracellular] + pmet_HMR_1132 [cytosol] → 20-oxo-LTB4 [cytosol] + H2O [cytosol] + NAD+ [cytosol]
   Genes: ALDH2

357. (No3)
   1.1574e-06 prot_P30837 [extracellular] + pmet_HMR_1132 [cytosol] → 20-oxo-LTB4 [cytosol] + H2O [cytosol] + NAD+ [cytosol]
   Genes: ALDH1B1

358. (No4)
   1.1574e-06 prot_P49189 [extracellular] + pmet_HMR_1132 [cytosol] → 20-oxo-LTB4 [cytosol] + H2O [cytosol] + NAD+ [cytosol]
   Genes: ALDH9A1

359. (No5)
   1.1574e-06 prot_P49419 [extracellular] + pmet_HMR_1132 [cytosol] → 20-oxo-LTB4 [cytosol] + H2O [cytosol] + NAD+ [cytosol]
   Genes: ALDH7A1

360. (No2)
   1.1431e-06 prot_P16152 [extracellular] + pmet_HMR_1244 [cytosol] → 20-COOH-LTB4 [cytosol] + H+ [cytosol] + NADPH [cytosol]
   Genes: CBR1

361. (No3)
   1.1431e-06 prot_O75828 [extracellular] + pmet_HMR_1244 [cytosol] → 20-COOH-LTB4 [cytosol] + H+ [cytosol] + NADPH [cytosol]
   Genes: CBR3

362. (arm)
   20-COOH-10,11-dihydro-LTB4 + NADP+ → pmet_HMR_1245  (mitochondria)
   Genes: DHRS4 or CBR1 or CBR3

363. (No1)
   1.1431e-06 prot_Q9BTZ2 [extracellular] + pmet_HMR_1245 [mitochondria] → 20-COOH-LTB4 [mitochondria] + H+ [mitochondria] + NADPH [mitochondria]
   Genes: DHRS4

364. (arm)
   20-COOH-LTB4 + 2 H+ + NADH → pmet_HMR_1133  (mitochondria)
   Genes: ALDH3A2 or ALDH2 or ALDH1B1 or ALDH9A1 or ALDH7A1

365. (No1)
   1.1574e-06 prot_P51648 [extracellular] + pmet_HMR_1133 [mitochondria] → 20-oxo-LTB4 [mitochondria] + H2O [mitochondria] + NAD+ [mitochondria]
   Genes: ALDH3A2

366. (reversible) (arm)
   20-oxo-LTB4 + H+ + NADH → pmet_HMR_1130_REV  (mitochondria)
   Genes: ADHFE1 or ADH5

367. (reversible) (No1)
   0.0064977 prot_Q8IWW8 [extracellular] + pmet_HMR_1130_REV [mitochondria] → 20-OH-LTB4 [mitochondria] + NAD+ [mitochondria]
   Genes: ADHFE1

368. (arm)
   20-OH-LTB4 + NAD+ → pmet_HMR_1130  (mitochondria)
   Genes: ADHFE1 or ADH5

369. (No1)
   0.0064977 prot_Q8IWW8 [extracellular] + pmet_HMR_1130 [mitochondria] → 20-oxo-LTB4 [mitochondria] + H+ [mitochondria] + NADH [mitochondria]
   Genes: ADHFE1

370. (reversible) (arm)
   20-oxo-LTB4 + H2O + NAD+ → pmet_HMR_1133_REV  (mitochondria)
   Genes: ALDH3A2 or ALDH2 or ALDH1B1 or ALDH9A1 or ALDH7A1

371. (reversible) (No1)
   7.9365e-05 prot_P51648 [extracellular] + pmet_HMR_1133_REV [mitochondria] → 20-COOH-LTB4 [mitochondria] + 2 H+ [mitochondria] + NADH [mitochondria]
   Genes: ALDH3A2

372. (arm)
   20-COOH-LTB4 + ATP + CoA → pmet_HMR_1249  (mitochondria)
   Genes: ACSL4 or ACSBG1 or ACSL3 or ACSL1

373. (No1)
   0.0095785 prot_O60488 [extracellular] + pmet_HMR_1249 [mitochondria] → 20-CoA-20-oxo-LTB4 [mitochondria] + AMP [mitochondria] + PPi [mitochondria]
   Genes: ACSL4

374. (arm)
   20-CoA-20-oxo-LTB4 + O2 → pmet_HMR_1253  (mitochondria)
   Genes: ACOX3 or ACOX1

375. (No1)
   12.8601 prot_O15254 [extracellular] + pmet_HMR_1253 [mitochondria] → (18E)-20-oxo-20-CoA-LTB4 [mitochondria] + H2O2 [mitochondria]
   Genes: ACOX3

376. (No1)
   (18E)-20-oxo-20-CoA-LTB4 [mitochondria] + H2O [mitochondria] + 4.9017e-08 prot_P30084 [extracellular] + 4.9017e-08 prot_P40939 [extracellular] + 4.9017e-08 prot_Q08426 [extracellular] → 20-CoA-20-oxo-18r-hydroxy-LTB4 [mitochondria]
   Genes: HADHA and EHHADH and ECHS1

377. (No1)
   20-CoA-20-oxo-18r-hydroxy-LTB4 [mitochondria] + NAD+ [mitochondria] + 1.5288e-07 prot_P40939 [extracellular] + 1.5288e-07 prot_Q16836 [extracellular] + 1.5288e-07 prot_Q99714 [extracellular] → 18,20-dioxo-20-CoA-LTB4 [mitochondria] + H+ [mitochondria] + NADH [mitochondria]
   Genes: HSD17B10 and HADHA and HADH

378. (No1)
   18,20-dioxo-20-CoA-LTB4 [mitochondria] + CoA [mitochondria] + 1.8769e-05 prot_P40939 [extracellular] + 1.8769e-05 prot_P42765 [extracellular] + 1.8769e-05 prot_P55084 [extracellular] → 18-CoA-18-oxo-dinor-LTB4 [mitochondria] + acetyl-CoA [mitochondria]
   Genes: HADHA and HADHB and ACAA2

379. (arm)
   18-CoA-18-oxo-dinor-LTB4 + H2O → pmet_HMR_1261  (mitochondria)
   Genes: ACOT7 or ACOT2 or ACOT1

380. (No1)
   8.4175e-07 prot_O00154 [extracellular] + pmet_HMR_1261 [mitochondria] → CoA [mitochondria] + H+ [mitochondria] + omega-carboxy-trinor-LTB4 [mitochondria]
   Genes: ACOT7

381. (No2)
   8.4175e-07 prot_P49753 [extracellular] + pmet_HMR_1261 [mitochondria] → CoA [mitochondria] + H+ [mitochondria] + omega-carboxy-trinor-LTB4 [mitochondria]
   Genes: ACOT2

382. (No3)
   8.4175e-07 prot_Q86TX2 [extracellular] + pmet_HMR_1261 [mitochondria] → CoA [mitochondria] + H+ [mitochondria] + omega-carboxy-trinor-LTB4 [mitochondria]
   Genes: ACOT1

383. (No2)
   12.8601 prot_Q15067 [extracellular] + pmet_HMR_1253 [mitochondria] → (18E)-20-oxo-20-CoA-LTB4 [mitochondria] + H2O2 [mitochondria]
   Genes: ACOX1

384. (reversible) (arm)
   20-CoA-20-oxo-LTB4 + AMP + PPi → pmet_HMR_1249_REV  (mitochondria)
   Genes: ACSL4 or ACSBG1 or ACSL3 or ACSL1

385. (reversible) (No1)
   0.00023148 prot_O60488 [extracellular] + pmet_HMR_1249_REV [mitochondria] → 20-COOH-LTB4 [mitochondria] + ATP [mitochondria] + CoA [mitochondria]
   Genes: ACSL4

386. (reversible) (No2)
   0.00023148 prot_Q96GR2 [extracellular] + pmet_HMR_1249_REV [mitochondria] → 20-COOH-LTB4 [mitochondria] + ATP [mitochondria] + CoA [mitochondria]
   Genes: ACSBG1

387. (reversible) (No3)
   0.00023148 prot_O95573 [extracellular] + pmet_HMR_1249_REV [mitochondria] → 20-COOH-LTB4 [mitochondria] + ATP [mitochondria] + CoA [mitochondria]
   Genes: ACSL3

388. (reversible) (No4)
   0.00023148 prot_P33121 [extracellular] + pmet_HMR_1249_REV [mitochondria] → 20-COOH-LTB4 [mitochondria] + ATP [mitochondria] + CoA [mitochondria]
   Genes: ACSL1

389. (No2)
   0.0095785 prot_Q96GR2 [extracellular] + pmet_HMR_1249 [mitochondria] → 20-CoA-20-oxo-LTB4 [mitochondria] + AMP [mitochondria] + PPi [mitochondria]
   Genes: ACSBG1

390. (No3)
   0.0095785 prot_O95573 [extracellular] + pmet_HMR_1249 [mitochondria] → 20-CoA-20-oxo-LTB4 [mitochondria] + AMP [mitochondria] + PPi [mitochondria]
   Genes: ACSL3

391. (No4)
   0.0095785 prot_P33121 [extracellular] + pmet_HMR_1249 [mitochondria] → 20-CoA-20-oxo-LTB4 [mitochondria] + AMP [mitochondria] + PPi [mitochondria]
   Genes: ACSL1

392. (reversible) (No2)
   7.9365e-05 prot_P05091 [extracellular] + pmet_HMR_1133_REV [mitochondria] → 20-COOH-LTB4 [mitochondria] + 2 H+ [mitochondria] + NADH [mitochondria]
   Genes: ALDH2

393. (reversible) (No3)
   7.9365e-05 prot_P30837 [extracellular] + pmet_HMR_1133_REV [mitochondria] → 20-COOH-LTB4 [mitochondria] + 2 H+ [mitochondria] + NADH [mitochondria]
   Genes: ALDH1B1

394. (reversible) (No4)
   7.9365e-05 prot_P49189 [extracellular] + pmet_HMR_1133_REV [mitochondria] → 20-COOH-LTB4 [mitochondria] + 2 H+ [mitochondria] + NADH [mitochondria]
   Genes: ALDH9A1

395. (reversible) (No5)
   7.9365e-05 prot_P49419 [extracellular] + pmet_HMR_1133_REV [mitochondria] → 20-COOH-LTB4 [mitochondria] + 2 H+ [mitochondria] + NADH [mitochondria]
   Genes: ALDH7A1

396. (No2)
   1.5288e-07 prot_P11766 [extracellular] + pmet_HMR_1130 [mitochondria] → 20-oxo-LTB4 [mitochondria] + H+ [mitochondria] + NADH [mitochondria]
   Genes: ADH5

397. (reversible) (No2)
   5.4466e-07 prot_P11766 [extracellular] + pmet_HMR_1130_REV [mitochondria] → 20-OH-LTB4 [mitochondria] + NAD+ [mitochondria]
   Genes: ADH5

398. (No2)
   1.1574e-06 prot_P05091 [extracellular] + pmet_HMR_1133 [mitochondria] → 20-oxo-LTB4 [mitochondria] + H2O [mitochondria] + NAD+ [mitochondria]
   Genes: ALDH2

399. (No3)
   1.1574e-06 prot_P30837 [extracellular] + pmet_HMR_1133 [mitochondria] → 20-oxo-LTB4 [mitochondria] + H2O [mitochondria] + NAD+ [mitochondria]
   Genes: ALDH1B1

400. (No4)
   1.1574e-06 prot_P49189 [extracellular] + pmet_HMR_1133 [mitochondria] → 20-oxo-LTB4 [mitochondria] + H2O [mitochondria] + NAD+ [mitochondria]
   Genes: ALDH9A1

401. (No5)
   1.1574e-06 prot_P49419 [extracellular] + pmet_HMR_1133 [mitochondria] → 20-oxo-LTB4 [mitochondria] + H2O [mitochondria] + NAD+ [mitochondria]
   Genes: ALDH7A1

402. (No2)
   1.1431e-06 prot_P16152 [extracellular] + pmet_HMR_1245 [mitochondria] → 20-COOH-LTB4 [mitochondria] + H+ [mitochondria] + NADPH [mitochondria]
   Genes: CBR1

403. (No3)
   1.1431e-06 prot_O75828 [extracellular] + pmet_HMR_1245 [mitochondria] → 20-COOH-LTB4 [mitochondria] + H+ [mitochondria] + NADPH [mitochondria]
   Genes: CBR3

404. (arm)
   20-COOH-10,11-dihydro-LTB4 + NADP+ → pmet_HMR_1246  (peroxisome)
   Genes: DHRS4 or CBR1 or CBR3

405. (No1)
   1.1431e-06 prot_Q9BTZ2 [extracellular] + pmet_HMR_1246 [peroxisome] → 20-COOH-LTB4 [peroxisome] + H+ [peroxisome] + NADPH [peroxisome]
   Genes: DHRS4

406. (arm)
   20-COOH-LTB4 + ATP + CoA → pmet_HMR_1251  (peroxisome)
   Genes: ACSL4 or ACSBG1 or ACSL3 or ACSL1

407. (No1)
   0.0095785 prot_O60488 [extracellular] + pmet_HMR_1251 [peroxisome] → 20-CoA-20-oxo-LTB4 [peroxisome] + AMP [peroxisome] + PPi [peroxisome]
   Genes: ACSL4

408. (arm)
   20-CoA-20-oxo-LTB4 + O2 → pmet_HMR_1254  (peroxisome)
   Genes: ACOX3 or ACOX1

409. (No1)
   12.8601 prot_O15254 [extracellular] + pmet_HMR_1254 [peroxisome] → (18E)-20-oxo-20-CoA-LTB4 [peroxisome] + H2O2 [peroxisome]
   Genes: ACOX3

410. (No1)
   (18E)-20-oxo-20-CoA-LTB4 [peroxisome] + H2O [peroxisome] + 1.5288e-07 prot_P40939 [extracellular] + 1.5288e-07 prot_Q08426 [extracellular] + 1.5288e-07 prot_O75521 [extracellular] + 1.5288e-07 prot_P42126 [extracellular] → 20-CoA-20-oxo-18r-hydroxy-LTB4 [peroxisome]
   Genes: HADHA and EHHADH and ECI1 and ECI2

411. (No1)
   20-CoA-20-oxo-18r-hydroxy-LTB4 [peroxisome] + NAD+ [peroxisome] + 1.5288e-07 prot_Q08426 [extracellular] + 1.5288e-07 prot_P09110 [extracellular] + 1.5288e-07 prot_P51659 [extracellular] → 18,20-dioxo-20-CoA-LTB4 [peroxisome] + H+ [peroxisome] + NADH [peroxisome]
   Genes: ACAA1 and EHHADH and HSD17B4

412. (No1)
   18,20-dioxo-20-CoA-LTB4 [peroxisome] + CoA [peroxisome] + 1.8769e-05 prot_P09110 [extracellular] + 1.8769e-05 prot_Q9ULV0 [extracellular] → 18-CoA-18-oxo-dinor-LTB4 [peroxisome] + acetyl-CoA [peroxisome]
   Genes: ACAA1 and MYO5B

413. (arm)
   18-CoA-18-oxo-dinor-LTB4 + H2O → pmet_HMR_1262  (peroxisome)
   Genes: ACOT7 or ACOT2 or ACOT1

414. (No1)
   8.4175e-07 prot_O00154 [extracellular] + pmet_HMR_1262 [peroxisome] → CoA [peroxisome] + H+ [peroxisome] + omega-carboxy-trinor-LTB4 [peroxisome]
   Genes: ACOT7

415. (No2)
   8.4175e-07 prot_P49753 [extracellular] + pmet_HMR_1262 [peroxisome] → CoA [peroxisome] + H+ [peroxisome] + omega-carboxy-trinor-LTB4 [peroxisome]
   Genes: ACOT2

416. (No3)
   8.4175e-07 prot_Q86TX2 [extracellular] + pmet_HMR_1262 [peroxisome] → CoA [peroxisome] + H+ [peroxisome] + omega-carboxy-trinor-LTB4 [peroxisome]
   Genes: ACOT1

417. (No2)
   12.8601 prot_Q15067 [extracellular] + pmet_HMR_1254 [peroxisome] → (18E)-20-oxo-20-CoA-LTB4 [peroxisome] + H2O2 [peroxisome]
   Genes: ACOX1

418. (reversible) (arm)
   20-CoA-20-oxo-LTB4 + AMP + PPi → pmet_HMR_1251_REV  (peroxisome)
   Genes: ACSL4 or ACSBG1 or ACSL3 or ACSL1

419. (reversible) (No1)
   0.00023148 prot_O60488 [extracellular] + pmet_HMR_1251_REV [peroxisome] → 20-COOH-LTB4 [peroxisome] + ATP [peroxisome] + CoA [peroxisome]
   Genes: ACSL4